Pathway: Metabolic pathways - Sphingobacterium mizutaii (part 3 of 7)
KEGG pathway smiz01100
Organism: Sphingobacterium mizutaii (Prokaryotes > Bacteria > Bacteroidota > Sphingobacterium)
Derived from the reference map by orthology, which does not show that the pathway is active here.
Only part of this genome's gene assignments is listed here.

Lipoic acid biosynthesis, plants and bacteria, octanoyl-ACP => dihydrolipoyl-E2/H (module M00881, complete in this genome):
(4) [Glycine cleavage system H]-N6-octanoyl-L-lysine <=> Dihydrolipoylprotein. [Glycine cleavage system H]-N6-octanoyl-L-lysine + [Fe-S] cluster scaffold protein carrying a [4Fe-4S]2+ cluster + 2 S-Adenosyl-L-methionine + 2 Reduced [2Fe-2S] ferredoxin + 8 H+ <=> Dihydrolipoylprotein + [Fe-S] cluster scaffold protein + 2 Hydrogen sulfide + 4 Fe2+ + 2 L-Methionine + 2 5'-Deoxyadenosine + 2 Oxidized [2Fe-2S] ferredoxin (R12424, EC 2.8.1.8). Catalysed by lipoyl synthase: lipA.

Thiamine salvage pathway, HMP/HET => TMP (module M00899, complete in this genome):
(1) 5-(2-Hydroxyethyl)-4-methylthiazole <=> 4-Methyl-5-(2-phosphooxyethyl)thiazole. ATP + 5-(2-Hydroxyethyl)-4-methylthiazole <=> ADP + 4-Methyl-5-(2-phosphooxyethyl)thiazole (R04448, EC 2.7.1.50). Catalysed by hydroxyethylthiazole kinase: thiM (4412673_02697).
(2) New starting compound: 4-Amino-5-hydroxymethyl-2-methylpyrimidine <=> 4-Amino-2-methyl-5-(phosphooxymethyl)pyrimidine. ATP + 4-Amino-5-hydroxymethyl-2-methylpyrimidine <=> ADP + 4-Amino-2-methyl-5-(phosphooxymethyl)pyrimidine (R03471, EC 2.7.1.49). Catalysed by hydroxymethylpyrimidine/phosphomethylpyrimidine kinase: thiD (4412673_02699).
(3) 4-Amino-2-methyl-5-(phosphooxymethyl)pyrimidine <=> 4-Amino-5-hydroxymethyl-2-methylpyrimidine diphosphate. ATP + 4-Amino-2-methyl-5-(phosphooxymethyl)pyrimidine <=> ADP + 4-Amino-5-hydroxymethyl-2-methylpyrimidine diphosphate (R04509, EC 2.7.4.7). Catalysed by hydroxymethylpyrimidine/phosphomethylpyrimidine kinase: thiD.
(4) 4-Amino-5-hydroxymethyl-2-methylpyrimidine diphosphate + 4-Methyl-5-(2-phosphooxyethyl)thiazole <=> Thiamin monophosphate. 4-Amino-5-hydroxymethyl-2-methylpyrimidine diphosphate + 4-Methyl-5-(2-phosphooxyethyl)thiazole <=> Diphosphate + Thiamin monophosphate (R03223, EC 2.5.1.3). Catalysed by thiamine-phosphate pyrophosphorylase: thiE_1 (4412673_01358), tenI (4412673_01359), thiE_2 (4412673_02698).

UDP-GalNAcA biosynthesis, UDP-GlcNAc => UDP-GalNAcA (module M01036, complete in this genome):
(1) UDP-N-acetyl-alpha-D-glucosamine <=> UDP-N-acetyl-2-amino-2-deoxy-D-glucuronate. UDP-N-acetyl-alpha-D-glucosamine + 2 NAD+ + H2O <=> UDP-N-acetyl-2-amino-2-deoxy-D-glucuronate + 2 NADH + 2 H+ (R00421, EC 1.1.1.136). Catalysed by UDP-N-acetyl-D-glucosamine/UDP-N-acetyl-D-galactosamine dehydrogenase: tuaD_1 (4412673_03832).
(2) UDP-N-acetyl-2-amino-2-deoxy-D-glucuronate <=> UDP-N-acetyl-D-galactosaminuronic acid (R08706, EC 5.1.3.45). Catalysed by UDP-N-acetylglucosamine/UDP-N-acetyl-alpha-D-glucosaminouronate 4-epimerase: galE_4 (4412673_03833).
(3) From the substrate of step 1: UDP-N-acetyl-alpha-D-glucosamine <=> UDP-N-acetyl-D-galactosamine (R00418, EC 5.1.3.7). Catalysed by UDP-N-acetylglucosamine/UDP-N-acetyl-alpha-D-glucosaminouronate 4-epimerase: galE_4.
(4) UDP-N-acetyl-D-galactosamine <=> UDP-N-acetyl-D-galactosaminuronic acid. UDP-N-acetyl-D-galactosamine + 2 NAD+ + H2O <=> UDP-N-acetyl-D-galactosaminuronic acid + 2 NADH + 2 H+ (R06894, EC 1.1.1.-). Catalysed by UDP-N-acetyl-D-glucosamine/UDP-N-acetyl-D-galactosamine dehydrogenase: tuaD_1.

C10-C20 isoprenoid biosynthesis, bacteria (module M00364, complete in this genome):
(1) Dimethylallyl diphosphate + Isopentenyl diphosphate <=> Geranyl diphosphate. Dimethylallyl diphosphate + Isopentenyl diphosphate <=> Diphosphate + Geranyl diphosphate (R01658, EC 2.5.1.1). Catalysed by geranylgeranyl diphosphate synthase, type II: 4412673_00797.
(2) Geranyl diphosphate + Isopentenyl diphosphate <=> trans,trans-Farnesyl diphosphate. Geranyl diphosphate + Isopentenyl diphosphate <=> Diphosphate + trans,trans-Farnesyl diphosphate (R02003, EC 2.5.1.10). Catalysed by geranylgeranyl diphosphate synthase, type II: 4412673_00797.
(3) trans,trans-Farnesyl diphosphate + Isopentenyl diphosphate <=> Geranylgeranyl diphosphate. trans,trans-Farnesyl diphosphate + Isopentenyl diphosphate <=> Diphosphate + Geranylgeranyl diphosphate (R02061, EC 2.5.1.29). Catalysed by geranylgeranyl diphosphate synthase, type II: 4412673_00797.

Proline biosynthesis, glutamate => proline (module M00015, complete in this genome):
(1) L-Glutamate <=> L-Glutamyl 5-phosphate. ATP + L-Glutamate <=> ADP + L-Glutamyl 5-phosphate (R00239, EC 2.7.2.11). Catalysed by glutamate 5-kinase: proB (4412673_00418).
(2) L-Glutamyl 5-phosphate <=> L-Glutamate 5-semialdehyde. L-Glutamate 5-semialdehyde + Orthophosphate + NADP+ <=> L-Glutamyl 5-phosphate + NADPH + H+ (R03313, EC 1.2.1.41). Catalysed by glutamate-5-semialdehyde dehydrogenase: proA (4412673_00419).
(3) L-Glutamate 5-semialdehyde <=> (S)-1-Pyrroline-5-carboxylate. L-Glutamate 5-semialdehyde <=> (S)-1-Pyrroline-5-carboxylate + H2O (R03314). Non-enzymatic.
(4) (S)-1-Pyrroline-5-carboxylate <=> L-Proline. L-Proline + NADP+ <=> (S)-1-Pyrroline-5-carboxylate + NADPH + H+ (R01251, EC 1.5.1.2). Catalysed by pyrroline-5-carboxylate reductase: proC (4412673_03354).

Phosphatidylethanolamine (PE) biosynthesis, PA => PS => PE (module M00093, complete in this genome):
(1) Phosphatidate <=> CDP-diacylglycerol. CTP + Phosphatidate <=> Diphosphate + CDP-diacylglycerol (R01799, EC 2.7.7.41). Catalysed by phosphatidate cytidylyltransferase: cdsA (4412673_04070).
(2) CDP-diacylglycerol <=> Phosphatidylserine. CDP-diacylglycerol + L-Serine <=> CMP + Phosphatidylserine (R01800, EC 2.7.8.8). Catalysed by CDP-diacylglycerol---serine O-phosphatidyltransferase: 4412673_03045.
(3) Phosphatidylserine <=> Phosphatidylethanolamine. Phosphatidylserine <=> Phosphatidylethanolamine + CO2 (R02055, EC 4.1.1.65). Catalysed by phosphatidylserine decarboxylase: 4412673_03911.

Glycogen biosynthesis, glucose-1P => glycogen/starch (module M00854, complete in this genome):
(1) D-Glucose 1-phosphate <=> UDP-glucose. Reaction R00289.
(2) UDP-glucose <=> Amylose. Reaction R00292.
(3) From the substrate of step 1: D-Glucose 1-phosphate <=> ADP-glucose. ATP + D-Glucose 1-phosphate <=> Diphosphate + ADP-glucose (R00948, EC 2.7.7.27). Catalysed by glucose-1-phosphate adenylyltransferase: glgC (4412673_01524).
(4) ADP-glucose <=> Amylose. ADP-glucose + Amylose <=> ADP + Amylose (R02421, EC 2.4.1.21). Catalysed by starch synthase: glgA1 (4412673_00789), glgA (4412673_01523).
(5) Amylose <=> Starch (R02110, EC 2.4.1.18). Catalysed by 1,4-alpha-glucan branching enzyme: glgB (4412673_01522).

GDP-Man biosynthesis, Fru-6P => GDP-Man (module M01000, complete in this genome):
(1) D-Fructose 6-phosphate <=> D-Mannose 6-phosphate. D-Mannose 6-phosphate <=> D-Fructose 6-phosphate (R00772, EC 5.3.1.8). Catalysed by mannose-6-phosphate isomerase: algA_1 (4412673_00835).
(2) D-Mannose 6-phosphate <=> D-Mannose 1-phosphate (R01818, EC 5.4.2.8). Catalysed by phosphomannomutase: algC (4412673_02923).
(3) D-Mannose 1-phosphate <=> GDP-mannose. GTP + D-Mannose 1-phosphate <=> Diphosphate + GDP-mannose (R00885, EC 2.7.7.13). Catalysed by mannose-1-phosphate guanylyltransferase: algA_2 (4412673_03849).

Cysteine biosynthesis, homocysteine + serine => cysteine (module M00338, complete in this genome):
(1) L-Serine + L-Homocysteine <=> L-Cystathionine. L-Serine + L-Homocysteine <=> L-Cystathionine + H2O (R01290, EC 4.2.1.22). Catalysed by cystathionine beta-synthase: cbs (4412673_01065), cysK (4412673_01966).
(2) L-Cystathionine <=> L-Cysteine. L-Cystathionine + H2O <=> L-Cysteine + Ammonia + 2-Oxobutanoate (R01001, EC 4.4.1.1). Catalysed by cystathionine gamma-lyase: metC (4412673_01091).

Proline degradation, proline => glutamate (module M00970, complete in this genome):
(1) L-Proline <=> (S)-1-Pyrroline-5-carboxylate. L-Proline + Quinone <=> (S)-1-Pyrroline-5-carboxylate + Hydroquinone (R01253, EC 1.5.5.2). Catalysed by proline dehydrogenase: fadM (4412673_02213).
(2) (S)-1-Pyrroline-5-carboxylate <=> L-Glutamate 5-semialdehyde. L-Glutamate 5-semialdehyde <=> (S)-1-Pyrroline-5-carboxylate + H2O (R03314). Non-enzymatic.
(3) L-Glutamate 5-semialdehyde <=> L-Glutamate. L-Glutamate 5-semialdehyde + NADP+ + H2O <=> L-Glutamate + NADPH + H+ (R13148, EC 1.2.1.88). Catalysed by 1-pyrroline-5-carboxylate dehydrogenase: rocA1 (4412673_03325).

GDP-L-Fuc biosynthesis, GDP-Man => GDP-L-Fuc (module M01016, complete in this genome):
(1) GDP-mannose <=> GDP-4-dehydro-6-deoxy-D-mannose. GDP-mannose <=> GDP-4-dehydro-6-deoxy-D-mannose + H2O (R00888, EC 4.2.1.47). Catalysed by GDPmannose 4,6-dehydratase: gmd (4412673_03336).
(2) GDP-4-dehydro-6-deoxy-D-mannose <=> GDP-L-fucose. GDP-L-fucose + NADP+ <=> GDP-4-dehydro-6-deoxy-D-mannose + NADPH + H+ (R05692, EC 1.1.1.271). Catalysed by GDP-L-fucose synthase: fcl (4412673_00338).

beta-Oxidation (module M00087, partly present):
(1) Palmitoyl-CoA <=> trans-Hexadec-2-enoyl-CoA. Reaction R01279.
(2) trans-Hexadec-2-enoyl-CoA <=> (S)-3-Hydroxyhexadecanoyl-CoA. (S)-3-Hydroxyhexadecanoyl-CoA <=> trans-Hexadec-2-enoyl-CoA + H2O (R04738, EC 4.2.1.17). Catalysed by 3-hydroxyacyl-CoA dehydrogenase / enoyl-CoA hydratase / 3-hydroxybutyryl-CoA epimerase: fadB_1 (4412673_02508).
(3) (S)-3-Hydroxyhexadecanoyl-CoA <=> 3-Oxopalmitoyl-CoA. (S)-3-Hydroxyhexadecanoyl-CoA + NAD+ <=> 3-Oxopalmitoyl-CoA + NADH + H+ (R04737, EC 1.1.1.35). Catalysed by 3-hydroxyacyl-CoA dehydrogenase: fadB_2 (4412673_03592); 3-hydroxyacyl-CoA dehydrogenase / enoyl-CoA hydratase / 3-hydroxybutyryl-CoA epimerase: fadB_1; 3-hydroxyacyl-CoA dehydrogenase: 4412673_03468.
(4) 3-Oxopalmitoyl-CoA <=> Tetradecanoyl-CoA + Acetyl-CoA. Tetradecanoyl-CoA + Acetyl-CoA <=> CoA + 3-Oxopalmitoyl-CoA (R03991, EC 2.3.1.16). Catalysed by acetyl-CoA acyltransferase: fadA (4412673_03466).
(5) Tetradecanoyl-CoA <=> trans-Tetradec-2-enoyl-CoA. Reaction R03990.
(6) trans-Tetradec-2-enoyl-CoA <=> (S)-3-Hydroxytetradecanoyl-CoA. (S)-3-Hydroxytetradecanoyl-CoA <=> trans-Tetradec-2-enoyl-CoA + H2O (R04740, EC 4.2.1.17). Catalysed by 3-hydroxyacyl-CoA dehydrogenase / enoyl-CoA hydratase / 3-hydroxybutyryl-CoA epimerase: fadB_1.
(7) (S)-3-Hydroxytetradecanoyl-CoA <=> 3-Oxotetradecanoyl-CoA. (S)-3-Hydroxytetradecanoyl-CoA + NAD+ <=> 3-Oxotetradecanoyl-CoA + NADH (R04739, EC 1.1.1.35). Catalysed by 3-hydroxyacyl-CoA dehydrogenase: fadB_2; 3-hydroxyacyl-CoA dehydrogenase / enoyl-CoA hydratase / 3-hydroxybutyryl-CoA epimerase: fadB_1; 3-hydroxyacyl-CoA dehydrogenase: 4412673_03468.
(8) 3-Oxotetradecanoyl-CoA <=> Lauroyl-CoA + Acetyl-CoA. Lauroyl-CoA + Acetyl-CoA <=> CoA + 3-Oxotetradecanoyl-CoA (R03858, EC 2.3.1.16). Catalysed by acetyl-CoA acyltransferase: fadA.
(9) Lauroyl-CoA <=> 2-trans-Dodecenoyl-CoA. Reaction R03857.
(10) 2-trans-Dodecenoyl-CoA <=> (S)-3-Hydroxydodecanoyl-CoA. (S)-3-Hydroxydodecanoyl-CoA <=> 2-trans-Dodecenoyl-CoA + H2O (R04170, EC 4.2.1.17). Catalysed by 3-hydroxyacyl-CoA dehydrogenase / enoyl-CoA hydratase / 3-hydroxybutyryl-CoA epimerase: fadB_1.
(11) (S)-3-Hydroxydodecanoyl-CoA <=> 3-Oxododecanoyl-CoA. (S)-3-Hydroxydodecanoyl-CoA + NAD+ <=> 3-Oxododecanoyl-CoA + NADH + H+ (R04741, EC 1.1.1.35). Catalysed by 3-hydroxyacyl-CoA dehydrogenase: fadB_2; 3-hydroxyacyl-CoA dehydrogenase / enoyl-CoA hydratase / 3-hydroxybutyryl-CoA epimerase: fadB_1; 3-hydroxyacyl-CoA dehydrogenase: 4412673_03468.
(12) 3-Oxododecanoyl-CoA <=> Decanoyl-CoA + Acetyl-CoA. Decanoyl-CoA + Acetyl-CoA <=> CoA + 3-Oxododecanoyl-CoA (R04742, EC 2.3.1.16). Catalysed by acetyl-CoA acyltransferase: fadA.
(13) Decanoyl-CoA <=> trans-Dec-2-enoyl-CoA. Reaction R04754.
(14) trans-Dec-2-enoyl-CoA <=> (S)-Hydroxydecanoyl-CoA. (S)-Hydroxydecanoyl-CoA <=> trans-Dec-2-enoyl-CoA + H2O (R04744, EC 4.2.1.17). Catalysed by 3-hydroxyacyl-CoA dehydrogenase / enoyl-CoA hydratase / 3-hydroxybutyryl-CoA epimerase: fadB_1.
(15) (S)-Hydroxydecanoyl-CoA <=> 3-Oxodecanoyl-CoA. (S)-Hydroxydecanoyl-CoA + NAD+ <=> 3-Oxodecanoyl-CoA + NADH + H+ (R04743, EC 1.1.1.35). Catalysed by 3-hydroxyacyl-CoA dehydrogenase: fadB_2; 3-hydroxyacyl-CoA dehydrogenase: 4412673_03468.
(16) 3-Oxodecanoyl-CoA <=> Octanoyl-CoA + Acetyl-CoA. Octanoyl-CoA + Acetyl-CoA <=> CoA + 3-Oxodecanoyl-CoA (R03778, EC 2.3.1.16). Catalysed by acetyl-CoA acyltransferase: fadA.
(17) Octanoyl-CoA <=> trans-Oct-2-enoyl-CoA. Reaction R03777.
(18) trans-Oct-2-enoyl-CoA <=> (S)-3-Hydroxyoctanoyl-CoA. (S)-3-Hydroxyoctanoyl-CoA <=> trans-Oct-2-enoyl-CoA + H2O (R04746, EC 4.2.1.17). Catalysed by 3-hydroxyacyl-CoA dehydrogenase / enoyl-CoA hydratase / 3-hydroxybutyryl-CoA epimerase: fadB_1.
(19) (S)-3-Hydroxyoctanoyl-CoA <=> 3-Oxooctanoyl-CoA. (S)-3-Hydroxyoctanoyl-CoA + NAD+ <=> 3-Oxooctanoyl-CoA + NADH + H+ (R04745, EC 1.1.1.35). Catalysed by 3-hydroxyacyl-CoA dehydrogenase: fadB_2; 3-hydroxyacyl-CoA dehydrogenase / enoyl-CoA hydratase / 3-hydroxybutyryl-CoA epimerase: fadB_1; 3-hydroxyacyl-CoA dehydrogenase: 4412673_03468.
(20) 3-Oxooctanoyl-CoA <=> Hexanoyl-CoA + Acetyl-CoA. Hexanoyl-CoA + Acetyl-CoA <=> CoA + 3-Oxooctanoyl-CoA (R04747, EC 2.3.1.16). Catalysed by acetyl-CoA acyltransferase: fadA.
(21) Hexanoyl-CoA <=> trans-Hex-2-enoyl-CoA. Reaction R04751.
(22) trans-Hex-2-enoyl-CoA <=> (S)-Hydroxyhexanoyl-CoA. (S)-Hydroxyhexanoyl-CoA <=> trans-Hex-2-enoyl-CoA + H2O (R04749, EC 4.2.1.17). Catalysed by 3-hydroxyacyl-CoA dehydrogenase / enoyl-CoA hydratase / 3-hydroxybutyryl-CoA epimerase: fadB_1.
(23) (S)-Hydroxyhexanoyl-CoA <=> 3-Oxohexanoyl-CoA. (S)-Hydroxyhexanoyl-CoA + NAD+ <=> 3-Oxohexanoyl-CoA + NADH + H+ (R04748, EC 1.1.1.35). Catalysed by 3-hydroxyacyl-CoA dehydrogenase: fadB_2; 3-hydroxyacyl-CoA dehydrogenase / enoyl-CoA hydratase / 3-hydroxybutyryl-CoA epimerase: fadB_1; 3-hydroxyacyl-CoA dehydrogenase: 4412673_03468.
(24) 3-Oxohexanoyl-CoA <=> Butanoyl-CoA + Acetyl-CoA. Acetyl-CoA + Butanoyl-CoA <=> CoA + 3-Oxohexanoyl-CoA (R01177, EC 2.3.1.16, 2.3.1.9). Catalysed by acetyl-CoA C-acetyltransferase: thlA (4412673_03246); acetyl-CoA acyltransferase: fadA.
(25) Butanoyl-CoA <=> Crotonoyl-CoA. Reaction R01175.
(26) Crotonoyl-CoA <=> (S)-3-Hydroxybutanoyl-CoA. (S)-3-Hydroxybutanoyl-CoA <=> Crotonoyl-CoA + H2O (R03026, EC 4.2.1.150, 4.2.1.17). Catalysed by short-chain-enoyl-CoA hydratase: echA8 (4412673_03867); 3-hydroxyacyl-CoA dehydrogenase / enoyl-CoA hydratase / 3-hydroxybutyryl-CoA epimerase: fadB_1.
(27) (S)-3-Hydroxybutanoyl-CoA <=> Acetoacetyl-CoA. (S)-3-Hydroxybutanoyl-CoA + NAD+ <=> Acetoacetyl-CoA + NADH + H+ (R01975, EC 1.1.1.35). Catalysed by 3-hydroxyacyl-CoA dehydrogenase: fadB_2; 3-hydroxyacyl-CoA dehydrogenase / enoyl-CoA hydratase / 3-hydroxybutyryl-CoA epimerase: fadB_1; 3-hydroxyacyl-CoA dehydrogenase: 4412673_03468.
(28) Acetoacetyl-CoA <=> Acetyl-CoA. 2 Acetyl-CoA <=> CoA + Acetoacetyl-CoA (R00238, EC 2.3.1.16, 2.3.1.9). Catalysed by acetyl-CoA C-acetyltransferase: thlA; acetyl-CoA acyltransferase: fadA.

KDO2-lipid A biosynthesis, Raetz pathway, LpxL-LpxM type (module M00060, partly present):
(1) UDP-N-acetyl-alpha-D-glucosamine <=> UDP-3-O-(3-hydroxytetradecanoyl)-N-acetylglucosamine. (3R)-3-Hydroxytetradecanoyl-[acyl-carrier protein] + UDP-N-acetyl-alpha-D-glucosamine <=> Acyl-carrier protein + UDP-3-O-(3-hydroxytetradecanoyl)-N-acetylglucosamine (R04567, EC 2.3.1.129). Catalysed by UDP-N-acetylglucosamine acyltransferase: lpxA (4412673_03534).
(2) UDP-3-O-(3-hydroxytetradecanoyl)-N-acetylglucosamine <=> UDP-3-O-(3-hydroxytetradecanoyl)-D-glucosamine. UDP-3-O-(3-hydroxytetradecanoyl)-N-acetylglucosamine + H2O <=> UDP-3-O-(3-hydroxytetradecanoyl)-D-glucosamine + Acetate (R04587, EC 3.5.1.108). Catalysed by UDP-3-O-[3-hydroxymyristoyl] N-acetylglucosamine deacetylase / 3-hydroxyacyl-[acyl-carrier-protein] dehydratase: lpxC.
(3) UDP-3-O-(3-hydroxytetradecanoyl)-D-glucosamine <=> UDP-2,3-bis(3-hydroxytetradecanoyl)glucosamine. UDP-3-O-(3-hydroxytetradecanoyl)-D-glucosamine + (3R)-3-Hydroxytetradecanoyl-[acyl-carrier protein] <=> UDP-2,3-bis(3-hydroxytetradecanoyl)glucosamine + Acyl-carrier protein (R04550, EC 2.3.1.191). Catalysed by UDP-3-O-[3-hydroxymyristoyl] glucosamine N-acyltransferase: lpxD (4412673_03536).
(4) UDP-2,3-bis(3-hydroxytetradecanoyl)glucosamine <=> Lipid X. UDP-2,3-bis(3-hydroxytetradecanoyl)glucosamine + H2O <=> UMP + Lipid X (R04549, EC 3.6.1.54). Catalysed by UDP-2,3-diacylglucosamine hydrolase: lpxH (4412673_00436).
(5) UDP-2,3-bis(3-hydroxytetradecanoyl)glucosamine + Lipid X <=> Lipid A disaccharide. UDP-2,3-bis(3-hydroxytetradecanoyl)glucosamine + Lipid X <=> UDP + Lipid A disaccharide (R04606, EC 2.4.1.182). Catalysed by lipid-A-disaccharide synthase: lpxB (4412673_02071).
(6) Lipid A disaccharide <=> 2,3,2'3'-Tetrakis(3-hydroxytetradecanoyl)-D-glucosaminyl-1,6-beta-D-glucosamine 1,4'-bisphosphate. ATP + Lipid A disaccharide <=> ADP + 2,3,2'3'-Tetrakis(3-hydroxytetradecanoyl)-D-glucosaminyl-1,6-beta-D-glucosamine 1,4'-bisphosphate (R04657, EC 2.7.1.130). Catalysed by tetraacyldisaccharide 4'-kinase: lpxK (4412673_00003).
(7) 2,3,2'3'-Tetrakis(3-hydroxytetradecanoyl)-D-glucosaminyl-1,6-beta-D-glucosamine 1,4'-bisphosphate <=> 3-Deoxy-D-manno-octulosonyl-lipid IV(A). 2,3,2'3'-Tetrakis(3-hydroxytetradecanoyl)-D-glucosaminyl-1,6-beta-D-glucosamine 1,4'-bisphosphate + CMP-3-deoxy-D-manno-octulosonate <=> 3-Deoxy-D-manno-octulosonyl-lipid IV(A) + CMP (R04658, EC 2.4.99.12). Catalysed by 3-deoxy-D-manno-octulosonic-acid transferase: waaA (4412673_03707).
(8) 3-Deoxy-D-manno-octulosonyl-lipid IV(A) <=> KDO2-lipid IVA. 3-Deoxy-D-manno-octulosonyl-lipid IV(A) + CMP-3-deoxy-D-manno-octulosonate <=> KDO2-lipid IVA + CMP (R05074, EC 2.4.99.13). Catalysed by 3-deoxy-D-manno-octulosonic-acid transferase: waaA.
(9) KDO2-lipid IVA <=> Lauroyl-KDO2-lipid IV(A). Dodecanoyl-[acyl-carrier protein] + KDO2-lipid IVA <=> Lauroyl-KDO2-lipid IV(A) + Acyl-carrier protein (R05146, EC 2.3.1.241). Catalysed by Kdo2-lipid IVA lauroyltransferase/acyltransferase: htrB (4412673_01298).
(10) Lauroyl-KDO2-lipid IV(A) <=> KDO2-lipid A. Reaction R05075.

Glycolysis (Embden-Meyerhof pathway), glucose => pyruvate (module M00001, partly present):
(1) alpha-D-Glucose <=> alpha-D-Glucose 6-phosphate. Reaction R01786 or R02189 or R09085.
(2) alpha-D-Glucose 6-phosphate <=> D-Fructose 6-phosphate (R13199, EC 5.3.1.9). Catalysed by glucose-6-phosphate isomerase: pgi (4412673_03856).
(3) D-Fructose 6-phosphate <=> D-Fructose 1,6-bisphosphate. ATP + D-Fructose 6-phosphate <=> ADP + D-Fructose 1,6-bisphosphate (R00756, EC 2.7.1.11). Catalysed by 6-phosphofructokinase 1: pfkA_1 (4412673_00167), pfkA_2 (4412673_02880).
(4) D-Fructose 1,6-bisphosphate <=> Glycerone phosphate + D-Glyceraldehyde 3-phosphate. Reaction R01068 (fba, fbaB), as in step 7 of module M00003.
(5) Glycerone phosphate <=> D-Glyceraldehyde 3-phosphate. Reaction R01015 (pgk_tpi), as in step 6 of module M00003.
(6) D-Glyceraldehyde 3-phosphate <=> 3-Phospho-D-glyceroyl phosphate. Reaction R01061 (gap_1, gapA, gap_2), as in step 5 of module M00003.
(7) 3-Phospho-D-glyceroyl phosphate <=> 3-Phospho-D-glycerate. Reaction R01512 (pgk), as in step 4 of module M00003.
(8) 3-Phospho-D-glycerate <=> 2-Phospho-D-glycerate. Reaction R01518 (gpmI), as in step 3 of module M00003.
(9) 2-Phospho-D-glycerate <=> Phosphoenolpyruvate. Reaction R00658 (eno), as in step 2 of module M00003.
(10) Phosphoenolpyruvate <=> Pyruvate. ATP + Pyruvate <=> ADP + Phosphoenolpyruvate (R00200, EC 2.7.1.40). Catalysed by pyruvate kinase: pyk (4412673_03397).

Lysine biosynthesis, succinyl-DAP pathway, aspartate => lysine (module M00016, partly present):
(1) L-Aspartate <=> 4-Phospho-L-aspartate. Reaction R00480 (lysC_1, lysC_2, thrA), as in step 1 of module M00527.
(2) 4-Phospho-L-aspartate <=> L-Aspartate 4-semialdehyde. Reaction R02291 (asd), as in step 2 of module M00527.
(3) L-Aspartate 4-semialdehyde <=> (2S,4S)-4-Hydroxy-2,3,4,5-tetrahydrodipicolinate. Reaction R10147 (dapA_1, yagE, dapA_3), as in step 3 of module M00527.
(4) (2S,4S)-4-Hydroxy-2,3,4,5-tetrahydrodipicolinate <=> 2,3,4,5-Tetrahydrodipicolinate. Reaction R04198 (dapB), as in step 4 of module M00527. Alternatively: Reaction R04199 (dapB), as in step 4 of module M00527.
(5) 2,3,4,5-Tetrahydrodipicolinate <=> N-Succinyl-2-L-amino-6-oxoheptanedioate. Succinyl-CoA + 2,3,4,5-Tetrahydrodipicolinate + H2O <=> CoA + N-Succinyl-2-L-amino-6-oxoheptanedioate (R04365, EC 2.3.1.117). Catalysed by 2,3,4,5-tetrahydropyridine-2,6-dicarboxylate N-succinyltransferase: dapD (4412673_00519).
(6) N-Succinyl-2-L-amino-6-oxoheptanedioate <=> N-Succinyl-LL-2,6-diaminoheptanedioate. N-Succinyl-LL-2,6-diaminoheptanedioate + 2-Oxoglutarate <=> N-Succinyl-2-L-amino-6-oxoheptanedioate + L-Glutamate (R04475, EC 2.6.1.17). Catalysed by acetylornithine/N-succinyldiaminopimelate aminotransferase: argD_2 (4412673_03357).
(7) N-Succinyl-LL-2,6-diaminoheptanedioate <=> LL-2,6-Diaminoheptanedioate. Reaction R02734.
(8) LL-2,6-Diaminoheptanedioate <=> meso-2,6-Diaminoheptanedioate. Reaction R02735 (dapF), as in step 6 of module M00527.
(9) meso-2,6-Diaminoheptanedioate <=> L-Lysine. Reaction R00451 (lysA), as in step 7 of module M00527.

Riboflavin biosynthesis, plants and bacteria, GTP => riboflavin/FMN/FAD (module M00125, partly present):
(1) GTP <=> 2,5-Diamino-6-(5-phospho-D-ribosylamino)pyrimidin-4(3H)-one. GTP + 4 H2O <=> Formate + 2,5-Diamino-6-(5-phospho-D-ribosylamino)pyrimidin-4(3H)-one + 2 Orthophosphate (R00425, EC 3.5.4.25). Catalysed by 3,4-dihydroxy 2-butanone 4-phosphate synthase / GTP cyclohydrolase II: ribBA (4412673_00860).
(2) 2,5-Diamino-6-(5-phospho-D-ribosylamino)pyrimidin-4(3H)-one <=> 5-Amino-6-(5'-phosphoribosylamino)uracil. 2,5-Diamino-6-(5-phospho-D-ribosylamino)pyrimidin-4(3H)-one + H2O <=> 5-Amino-6-(5'-phosphoribosylamino)uracil + Ammonia (R03459, EC 3.5.4.26). Catalysed by diaminohydroxyphosphoribosylaminopyrimidine deaminase / 5-amino-6-(5-phosphoribosylamino)uracil reductase: ribD (4412673_01507).
(3) 5-Amino-6-(5'-phosphoribosylamino)uracil <=> 5-Amino-6-(5'-phospho-D-ribitylamino)uracil. 5-Amino-6-(5'-phospho-D-ribitylamino)uracil + NADP+ <=> 5-Amino-6-(5'-phosphoribosylamino)uracil + NADPH + H+ (R03458, EC 1.1.1.193). Catalysed by diaminohydroxyphosphoribosylaminopyrimidine deaminase / 5-amino-6-(5-phosphoribosylamino)uracil reductase: ribD.
(4) 5-Amino-6-(5'-phospho-D-ribitylamino)uracil <=> 5-Amino-6-(1-D-ribitylamino)uracil. Reaction R07280.
(5) New starting compound: D-Ribulose 5-phosphate <=> L-3,4-Dihydroxybutan-2-one 4-phosphate. D-Ribulose 5-phosphate <=> L-3,4-Dihydroxybutan-2-one 4-phosphate + Formate (R07281, EC 4.1.99.12). Catalysed by 3,4-dihydroxy 2-butanone 4-phosphate synthase / GTP cyclohydrolase II: ribBA.
(6) 5-Amino-6-(1-D-ribitylamino)uracil + L-3,4-Dihydroxybutan-2-one 4-phosphate <=> 6,7-Dimethyl-8-(D-ribityl)lumazine. 5-Amino-6-(1-D-ribitylamino)uracil + L-3,4-Dihydroxybutan-2-one 4-phosphate <=> 6,7-Dimethyl-8-(D-ribityl)lumazine + 2 H2O + Orthophosphate (R04457, EC 2.5.1.78). Catalysed by 6,7-dimethyl-8-ribityllumazine synthase: ribH (4412673_03548).
(7) 6,7-Dimethyl-8-(D-ribityl)lumazine <=> Riboflavin. 2 6,7-Dimethyl-8-(D-ribityl)lumazine <=> Riboflavin + 5-Amino-6-(1-D-ribitylamino)uracil (R00066, EC 2.5.1.9). Catalysed by riboflavin synthase: ribE (4412673_02183).
(8) Riboflavin <=> FMN. ATP + Riboflavin <=> ADP + FMN (R00549, EC 2.7.1.26). Catalysed by riboflavin kinase / FMN adenylyltransferase: ribF (4412673_02085).
(9) FMN <=> FAD. ATP + FMN <=> Diphosphate + FAD (R00161, EC 2.7.7.2). Catalysed by riboflavin kinase / FMN adenylyltransferase: ribF.

Pentose phosphate pathway (Pentose phosphate cycle) (module M00004, partly present):
(1) beta-D-Glucose 6-phosphate <=> D-Glucono-1,5-lactone 6-phosphate. Reaction R02736 or R10907.
(2) D-Glucono-1,5-lactone 6-phosphate <=> 6-Phospho-D-gluconate. D-Glucono-1,5-lactone 6-phosphate + H2O <=> 6-Phospho-D-gluconate (R02035, EC 3.1.1.31). Catalysed by 6-phosphogluconolactonase: 4412673_00554.
(3) 6-Phospho-D-gluconate <=> D-Ribulose 5-phosphate. Reaction R01528 or R10221.
(4) D-Ribulose 5-phosphate <=> D-Xylulose 5-phosphate. Reaction R01529 (rpe), as in step 4 of module M00007.
(5) From the product of step 3: D-Ribulose 5-phosphate <=> D-Ribose 5-phosphate. Reaction R01056 (rpiB), as in step 5 of module M00007.
(6) D-Ribose 5-phosphate + D-Xylulose 5-phosphate <=> Sedoheptulose 7-phosphate + D-Glyceraldehyde 3-phosphate. Reaction R01641 (dxs_1, tkt), as in step 3 of module M00007.
(7) Sedoheptulose 7-phosphate + D-Glyceraldehyde 3-phosphate <=> D-Erythrose 4-phosphate + D-Fructose 6-phosphate. Reaction R08575 (tal), as in step 2 of module M00007.
(8) D-Erythrose 4-phosphate + D-Xylulose 5-phosphate <=> D-Fructose 6-phosphate + D-Glyceraldehyde 3-phosphate. Reaction R01067 (dxs_1, tkt), as in step 1 of module M00007.
(9) D-Fructose 6-phosphate <=> alpha-D-Glucose 6-phosphate. Reaction R13199 (pgi), as in step 2 of module M00001.
(10) alpha-D-Glucose 6-phosphate <=> beta-D-Glucose 6-phosphate (R02739, EC 5.3.1.9). Catalysed by glucose-6-phosphate isomerase: pgi.

Methionine biosynthesis, aspartate => homoserine => methionine (module M00017, partly present):
(1) L-Aspartate <=> 4-Phospho-L-aspartate. Reaction R00480 (lysC_1, lysC_2, thrA), as in step 1 of module M00527.
(2) 4-Phospho-L-aspartate <=> L-Aspartate 4-semialdehyde. Reaction R02291 (asd), as in step 2 of module M00527.
(3) L-Aspartate 4-semialdehyde <=> L-Homoserine. Reaction R01773 (hom, thrA), as in step 3 of module M00018. Alternatively: Reaction R01775 (hom, thrA), as in step 3 of module M00018.
(4) L-Homoserine <=> O-Succinyl-L-homoserine. Succinyl-CoA + L-Homoserine <=> CoA + O-Succinyl-L-homoserine (R01777, EC 2.3.1.46). Catalysed by homoserine O-acetyltransferase/O-succinyltransferase: metX (4412673_01291).
(5) O-Succinyl-L-homoserine <=> L-Cystathionine. Reaction R03260.
(6) From the product of step 3: L-Homoserine <=> O-Phospho-L-homoserine. Reaction R01771 (thrB), as in step 4 of module M00018.
(7) O-Phospho-L-homoserine <=> L-Cystathionine. Reaction R13363.
(8) L-Cystathionine <=> L-Homocysteine. Reaction R01286.
(9) L-Homocysteine <=> L-Methionine. 5-Methyltetrahydropteroyltri-L-glutamate + L-Homocysteine <=> Tetrahydropteroyltri-L-glutamate + L-Methionine (R04405, EC 2.1.1.14). Catalysed by 5-methyltetrahydropteroyltriglutamate--homocysteine methyltransferase: metE (4412673_03402).

Siroheme biosynthesis, glutamyl-tRNA => siroheme (module M00846, partly present):
(1) L-Glutamyl-tRNA(Glu) <=> (S)-4-Amino-5-oxopentanoate. Reaction R04109 (hemA), as in step 2 of module M00121.
(2) (S)-4-Amino-5-oxopentanoate <=> 5-Aminolevulinate. Reaction R02272 (hemL), as in step 3 of module M00121.
(3) 5-Aminolevulinate <=> Porphobilinogen. Reaction R00036 (hemB), as in step 4 of module M00121.
(4) Porphobilinogen <=> Hydroxymethylbilane. Reaction R00084 (hemC), as in step 5 of module M00121.
(5) Hydroxymethylbilane <=> Uroporphyrinogen III. Reaction R03165 (4412673_03500), as in step 6 of module M00121.
(6) Uroporphyrinogen III <=> Precorrin 2. 2 S-Adenosyl-L-methionine + Uroporphyrinogen III <=> 2 S-Adenosyl-L-homocysteine + Precorrin 2 (R03194, EC 2.1.1.107). Catalysed by uroporphyrin-III C-methyltransferase: cysG_2 (4412673_02156), cysG_3 (4412673_03561).
(7) Precorrin 2 <=> Sirohydrochlorin. Precorrin 2 + NAD+ <=> Sirohydrochlorin + NADH + H+ (R03947, EC 1.3.1.76). Catalysed by precorrin-2 dehydrogenase: cysG_1 (4412673_02155).
(8) Sirohydrochlorin <=> Siroheme. Reaction R02864.

Thiamine biosynthesis, prokaryotes, AIR (+ DXP/tyrosine) => TMP/TPP (module M00127, partly present):
(1) Sulfur-carrier protein <=> Adenylyl-[sulfur-carrier protein]. Reaction R07459.
(2) Adenylyl-[sulfur-carrier protein] <=> Thiocarboxy-[sulfur-carrier protein]. Reaction R07461.
(3) New starting compound: L-Tyrosine <=> Iminoglycine. L-Tyrosine + S-Adenosyl-L-methionine + Reduced acceptor <=> Iminoglycine + 4-Cresol + 5'-Deoxyadenosine + L-Methionine + Acceptor (R10246, EC 4.1.99.19). Catalysed by 2-iminoacetate synthase: thiH (4412673_01356).
(4) 1-Deoxy-D-xylulose 5-phosphate + Iminoglycine + Thiocarboxy-[sulfur-carrier protein] <=> 2-[(2R,5Z)-2-Carboxy-4-methylthiazol-5(2H)-ylidene]ethyl phosphate. 1-Deoxy-D-xylulose 5-phosphate + Iminoglycine + Thiocarboxy-[sulfur-carrier protein] <=> 2-[(2R,5Z)-2-Carboxy-4-methylthiazol-5(2H)-ylidene]ethyl phosphate + Sulfur-carrier protein + 2 H2O (R10247, EC 2.8.1.10). Catalysed by thiazole synthase: thiG (4412673_01357).
(5) 2-[(2R,5Z)-2-Carboxy-4-methylthiazol-5(2H)-ylidene]ethyl phosphate <=> 2-(2-Carboxy-4-methylthiazol-5-yl)ethyl phosphate. Reaction R09977.
(6) New starting compound: Aminoimidazole ribotide <=> 4-Amino-2-methyl-5-(phosphooxymethyl)pyrimidine. Aminoimidazole ribotide + S-Adenosyl-L-methionine <=> 4-Amino-2-methyl-5-(phosphooxymethyl)pyrimidine + 5'-Deoxyadenosine + L-Methionine + Formate + CO (R03472, EC 4.1.99.17). Catalysed by phosphomethylpyrimidine synthase: thiC (4412673_01360).
(7) 4-Amino-2-methyl-5-(phosphooxymethyl)pyrimidine <=> 4-Amino-5-hydroxymethyl-2-methylpyrimidine diphosphate. Reaction R04509 (thiD), as in step 3 of module M00899.
(8) 4-Amino-5-hydroxymethyl-2-methylpyrimidine diphosphate + 2-(2-Carboxy-4-methylthiazol-5-yl)ethyl phosphate <=> Thiamin monophosphate. 4-Amino-5-hydroxymethyl-2-methylpyrimidine diphosphate + 2-(2-Carboxy-4-methylthiazol-5-yl)ethyl phosphate <=> Thiamin monophosphate + Diphosphate + CO2 (R10712, EC 2.5.1.3). Catalysed by thiamine-phosphate pyrophosphorylase: thiE_1, tenI, thiE_2.
(9) Thiamin monophosphate <=> Thiamin diphosphate. ATP + Thiamin monophosphate <=> ADP + Thiamin diphosphate (R00617, EC 2.7.4.16). Catalysed by thiamine-monophosphate kinase: thiL (4412673_04087).
